De Novo Triacylglycerol Biosynthesis TG(10:0/14:0/i-21:0) (SMP0108606, PW109648)

Organism: Bos taurus
Category: Metabolic

Summary:
A triglyceride (TG, triacylglycerol, TAG, or triacylglyceride) is an ester derived from glycerol and three fatty acids. Triglycerides are the main constituents of body fat in humans and other animals, as well as vegetable fat. They are also present in the blood to enable the bidirectional transference of adipose fat and blood glucose from the liver, and are a major component of human skin oils (Wikipedia). De novo biosynthesis of triglycerides is also known as the phosphatidic acid pathway, and it is mainly associated with the liver and adipose tissue. All membrane-localized enzymes are coloured dark green in the image. First, dihydroxyacetone phosphate (or glycerone phosphate) from glycolysis is used by the cytosolic enzyme glycerol-3-phosphate dehydrogenase [NAD(+)] to synthesize sn-glycerol 3-phosphate. Second, the mitochondrial outer membrane enzyme glycerol-3-phosphate acyltransferase esterifies an acyl-group to the sn-1 position of sn-glycerol 3-phosphate to form 1-acyl-sn-glycerol 3-phosphate (lysophosphatidic acid or LPA). The next three steps are localized to the endoplasmic reticulum membrane. The enzyme 1-acyl-sn-glycerol-3-phosphate acyltransferase converts LPA into phosphatidic acid (1,2-diacyl-sn-glycerol 3-phosphate) by esterifying an acyl-group to the sn-2 position of the glycerol backbone. Next, magnesium-dependent phosphatidate phosphatase catalyzes the conversion of phosphatidic acid into diacylglycerol. Last, the enzyme diacylglycerol O-acyltransferase synthesizes triacylglycerol from diacylglycerol and a fatty acyl-CoA.

Steps:
1. NADH + Dihydroxyacetone phosphate + Hydrogen Ion => NAD + Glycerol 3-phosphate; catalysed by Glycerol-3-phosphate dehydrogenase [NAD(+)], cytoplasmic (GPD1)
2. Decanoyl-CoA + Glycerol 3-phosphate => Coenzyme A + LPA(10:0/0:0); catalysed by Dihydroxyacetone phosphate acyltransferase (GNPAT)
3. Transport: LPA(10:0/0:0) [Mitochondrial Outer Membrane] => LPA(10:0/0:0) [Endoplasmic Reticulum Membrane]
4. LPA(10:0/0:0) + Tetradecanoyl-CoA => Coenzyme A + PA(10:0/14:0); catalysed by 1-acyl-sn-glycerol-3-phosphate acyltransferase alpha (AGPAT1)
5. PA(10:0/14:0) + Water => DG(10:0/14:0/0:0) + Phosphate; catalysed by Lipin 1 (LPIN1)
6. DG(10:0/14:0/0:0) + Isoheneicosanoyl-CoA => Coenzyme A + TG(10:0/14:0/i-21:0); catalysed by Diacylglycerol O-acyltransferase 1 (DGAT1)

Linked pathways:
Glycolysis via Dihydroxyacetone phosphate

Proteins:
Glycerol-3-phosphate dehydrogenase [NAD(+)], cytoplasmic (GPD1, Q5EA88); Dihydroxyacetone phosphate acyltransferase (GNPAT, A4IF87); Lipin 1 (LPIN1, E1BPE8); Diacylglycerol O-acyltransferase 1 (DGAT1, Q8MK44); 1-acyl-sn-glycerol-3-phosphate acyltransferase alpha (AGPAT1, Q95JH2)

Metabolites:
Coenzyme A; DG(10:0/14:0/0:0); Decanoyl-CoA; Dihydroxyacetone phosphate; Glycerol 3-phosphate; Hydrogen Ion; Isoheneicosanoyl-CoA; LPA(10:0/0:0); NAD; NADH; PA(10:0/14:0); Phosphate; TG(10:0/14:0/i-21:0); Tetradecanoyl-CoA; Water